One subsystem of AGORA2 Streptococcus agalactiae FSL S3 137, a genome-scale metabolic model of Streptococcus agalactiae FSL S3 137, version 2.01: 4 reactions and 9 genes.

reaction | equation | compartment | EC | gene rule | PMID
CDP-3,6-dideoxy-D-glucose 2-epimerase | CDP-3,6-dideoxy-D-glucose <=> CDP-3,6-dideoxy-D-mannose | cytosol | - | WP_000717635.1 or SAG0043_RS120515 | -
Glucose-1-Phosphate Thymidylyltransferase | dTTP + D-Glucose 1-phosphate + proton => dTDP-glucose(2-) + Diphosphate | cytosol | 2.7.7.24 | rfbA or SAG0043_RS0110835 | -
DTDPglucose 4, 6-Dehydratase | dTDP-glucose(2-) => dTDP-4-dehydro-6-deoxy-alpha-D-glucose(2-) + Water | cytosol | 4.2.1.46 | WP_000134281.1 or SAG0043_RS110975 or SAG0043_RS118930 | -
ATP:D-ribose-5-phosphate 1-phosphotransferase | ATP + alpha-D-Ribose 5-phosphate <=> ADP + proton + D-Ribose 1,5-bisphosphate | cytosol | - | SAG0043_RS120085 or QOR44_RS05390 | -

Genes: WP_000717635.1, SAG0043_RS120515, rfbA, SAG0043_RS0110835, SAG0043_RS120085, QOR44_RS05390, WP_000134281.1, SAG0043_RS110975, SAG0043_RS118930

Subsystem: Nucleotide sugar metabolism